One subsystem of AGORA2 Enterococcus faecalis B4411, a genome-scale metabolic model of Enterococcus faecalis B4411, version 2.01: 3 reactions and 2 genes.

1. acetolactate decarboxylase, EC 4.1.1.5
   (S)-2-Acetolactate + H+ => (R)-Acetoin + CO2  (cytosol)
   Genes: SQI_RS11715
   MetaNetX MNXR79588

2. acetoin dehydrogenase complex, EC 2.3.1.190
   (R)-Acetoin + CoA + NAD+ <=> Acetaldehyde + Acetyl-CoA + H+ + NADH  (cytosol)
   MetaNetX MNXR9077

3. Butyrate kinase, reversible, EC 2.7.2.7
   ATP + Butyrate <=> ADP + Butanoyl phosphate  (cytosol)
   Genes: SQI_RS13870
   MetaNetX MNXR6040

Subsystem: Butanoate metabolism